One subsystem of Aliivibrio_sp_A13_bc59_testmultiplegenomes (TheMEMOLab/SalmonMicrobialGenomeAtlas_SMGA), a genome-scale metabolic model of an organism or community that the file does not name: 5 reactions and 4 genes.
The model file names no subsystems; reactions are grouped by the subsystem or pathway that their identifiers have in BiGG, VMH, KEGG or MetaCyc, so a group may be only a fragment of its pathway.

- H2O + GTP => H+ + Formate + 2-Amino-4-hydroxy-6-(erythro-1,2,3-trihydroxypropyl)dihydropteridine triphosphate in the cytosol. GTP 7 8 8 9 dihydrolase (EC 3.5.4.16), encoded by Aliivibrio_sp._A13_bc59__testmultiplegenomes.RAST.CDS.1339.
- 1,4-Dihydroxy-2-naphthoate + All-trans-Octaprenyl diphosphate => Diphosphate + CO2 + 2-Demethylmenaquinol 8 in the cytosol. 1 4 dihydroxy 2 naphthoate octaprenyltransferase (EC 2.5.1.74), encoded by Aliivibrio_sp._A13_bc59__testmultiplegenomes.RAST.CDS.2521.
- S-Adenosyl-L-methionine + 2-Demethylmenaquinol 8 <=> H+ + S-Adenosyl-L-homocysteine + Menaquinol 8 in the cytosol. ADOMET DMK METHYLTRANSFER RXNc (EC 2.1.1.163), encoded by Aliivibrio_sp._A13_bc59__testmultiplegenomes.RAST.CDS.2365.
- S-Adenosyl-L-methionine + 2-Octaprenyl-3-methyl-5-hydroxy-6-methoxy-1,4-benzoquinol <=> H+ + S-Adenosyl-L-homocysteine + Ubiquinol-8 in the cytosol. 5 demethylubiquinone 8 methyltransferase (EC 2.1.1.64), encoded by Aliivibrio_sp._A13_bc59__testmultiplegenomes.RAST.CDS.788.
- S-Adenosyl-L-methionine + 2-Octaprenyl-6-methoxy-1,4-benzoquinol <=> H+ + S-Adenosyl-L-homocysteine + 2-Octaprenyl-3-methyl-6-methoxy- 1,4-benzoquinol in the cytosol. 2 OCTAPRENYL METHOXY BENZOQ METH RXNc (EC 2.1.1.201), encoded by Aliivibrio_sp._A13_bc59__testmultiplegenomes.RAST.CDS.2365.

Subsystem: superpathway of chorismate metabolism